One subsystem of 1262954.0 (lanl/friendlyNets), a genome-scale metabolic model of Ruminococcus sp. CAG:330: 8 reactions and 6 genes.
The model file names no subsystems; reactions are grouped by the subsystem or pathway that their identifiers have in BiGG, VMH, KEGG or MetaCyc, so a group may be only a fragment of its pathway.

reaction | equation | compartment | EC | gene rule | PMID
ATP:pyridoxal 5'-phosphotransferase | Pyridoxal + ATP -> ADP + Pyridoxal phosphate + H+ | cytosol | 2.7.1.35 | CDE12788.1 | -
O-Phospho-4-hydroxy-L-threonine phospho-lyase (adding water) | 4-(Phosphonooxy)-threonine + H2O -> 4-Hydroxy-L-threonine + Phosphate | cytosol | 4.2.3.1 | CDE13567.1 | -
ATP:pyridoxine 5'-phosphotransferase | Pyridoxol + ATP -> Pyridoxine phosphate + ADP + H+ | cytosol | 2.7.1.-, 2.7.1.35 | CDE12788.1 | -
Pyridoxine 5-phosphate:oxygen oxidoreductase (deaminating) | O2 + Pyridoxine phosphate -> Pyridoxal phosphate + H2O2 | cytosol | 1.4.3.5 | CDE12836.1 | -
ATP:pyridoxal 5'-phosphotransferase | PM + ATP -> ADP + H+ + Pyridoxamine phosphate | cytosol | 2.7.1.35 | CDE12788.1 | -
Pyridoxamine-5'-phosphate:oxygen oxidoreductase (deaminating) | Pyridoxamine phosphate + H2O + O2 -> Pyridoxal phosphate + NH3 + H2O2 | cytosol | 1.4.3.5 | CDE12836.1 | -
Pyridoxal 5-phosphate synthase | L-Glutamine + Glyceraldehyde3-phosphate + D-Ribulose5-phosphate -> 3 H2O + Phosphate + Pyridoxal phosphate + L-Glutamate + H+ | cytosol | - | CDE12235.1 or CDE12236.1 | -
O-Phospho-4-hydroxy-L-threonine:2-oxoglutarate aminotransferase | 2-Oxoglutarate + 4-(Phosphonooxy)-threonine <-> 2-Oxo-3-hydroxy-4-phosphobutanoate + L-Glutamate | cytosol | 2.6.1.52 | CDE12164.1 | -

Subsystem: Vitamin B6 metabolism